Organism: Mus musculus
Category: Metabolic

Summary:
A triglyceride (TG, triacylglycerol, TAG, or triacylglyceride) is an ester derived from glycerol and three fatty acids. Triglycerides are the main constituents of body fat in humans and other animals, as well as vegetable fat. They are also present in the blood to enable the bidirectional transference of adipose fat and blood glucose from the liver, and are a major component of human skin oils (Wikipedia). De novo biosynthesis of triglycerides is also known as the phosphatidic acid pathway, and it is mainly associated with the liver and adipose tissue. All membrane-localized enzymes are coloured dark green in the image. First, dihydroxyacetone phosphate (or glycerone phosphate) from glycolysis is used by the cytosolic enzyme glycerol-3-phosphate dehydrogenase [NAD(+)] to synthesize sn-glycerol 3-phosphate. Second, the mitochondrial outer membrane enzyme glycerol-3-phosphate acyltransferase esterifies an acyl-group to the sn-1 position of sn-glycerol 3-phosphate to form 1-acyl-sn-glycerol 3-phosphate (lysophosphatidic acid or LPA). The next three steps are localized to the endoplasmic reticulum membrane. The enzyme 1-acyl-sn-glycerol-3-phosphate acyltransferase converts LPA into phosphatidic acid (1,2-diacyl-sn-glycerol 3-phosphate) by esterifying an acyl-group to the sn-2 position of the glycerol backbone. Next, magnesium-dependent phosphatidate phosphatase catalyzes the conversion of phosphatidic acid into diacylglycerol. Last, the enzyme diacylglycerol O-acyltransferase synthesizes triacylglycerol from diacylglycerol and a fatty acyl-CoA.

Reactions and transport:
1. NADH + Dihydroxyacetone phosphate + Hydrogen Ion => NAD + Glycerol 3-phosphate; catalyst: Glycerol-3-phosphate dehydrogenase [NAD(+)], cytoplasmic (Gpd1)
2. Glycerol 3-phosphate + cis-Vaccenoyl-CoA => Coenzyme A + LPA(18:1(11Z)/0:0); catalyst: Glycerol-3-phosphate acyltransferase 1, mitochondrial (Gpam)
3. Transport: LPA(18:1(11Z)/0:0) [Mitochondrial Outer Membrane] => LPA(18:1(11Z)/0:0) [Endoplasmic Reticulum Membrane]
4. Linoleoyl-CoA + LPA(18:1(11Z)/0:0) => Coenzyme A + PA(18:1(11Z)/18:2(9Z,12Z)); catalyst: 1-acyl-sn-glycerol-3-phosphate acyltransferase beta (Agpat2)
5. Water + PA(18:1(11Z)/18:2(9Z,12Z)) => DG(18:1(11Z)/18:2(9Z,12Z)/0:0) + Phosphate; catalyst: Phosphatidate phosphatase LPIN1 (Lpin1)
6. Linoleoyl-CoA + DG(18:1(11Z)/18:2(9Z,12Z)/0:0) => Coenzyme A + TG(18:1(11Z)/18:2(9Z,12Z)/18:2(9Z,12Z)); catalyst: Diacylglycerol O-acyltransferase 1 (Dgat1)

Linked pathways:
Glycolysis via Dihydroxyacetone phosphate

Proteins:
Diacylglycerol O-acyltransferase 1 (Dgat1, Q9Z2A7); Glycerol-3-phosphate acyltransferase 1, mitochondrial (Gpam, Q61586); Phosphatidate phosphatase LPIN1 (Lpin1, Q91ZP3); 1-acyl-sn-glycerol-3-phosphate acyltransferase beta (Agpat2, Q8K3K7); Glycerol-3-phosphate dehydrogenase [NAD(+)], cytoplasmic (Gpd1, P13707)

Metabolites:
Coenzyme A; DG(18:1(11Z)/18:2(9Z,12Z)/0:0); Dihydroxyacetone phosphate; Glycerol 3-phosphate; Hydrogen Ion; LPA(18:1(11Z)/0:0); Linoleoyl-CoA; NAD; NADH; PA(18:1(11Z)/18:2(9Z,12Z)); Phosphate; TG(18:1(11Z)/18:2(9Z,12Z)/18:2(9Z,12Z)); Water; cis-Vaccenoyl-CoA

Pathway: De Novo Triacylglycerol Biosynthesis TG(18:1(11Z)/18:2(9Z,12Z)/18:2(9Z,12Z)) (SMP0066142, PW067152)